# Biosynthesis of secondary metabolites - Clostridium cellulovorans (part 2 of 2)
KEGG pathway ccb01110
Organism: Clostridium cellulovorans (Prokaryotes > Bacteria > Clostridia > Clostridium)
Genes are placed on KEGG's reference pathway by orthology. The organism may not use every step.

[Further reactions]
- Prephenate <=> Phenylpyruvate. Prephenate <=> Phenylpyruvate + H2O + CO2 (R01373, EC 4.2.1.51). Catalysed by chorismate mutase / prephenate dehydratase: Clocel_0333.
- Phenylpyruvate <=> L-Phenylalanine. L-Phenylalanine + 2-Oxoglutarate <=> Phenylpyruvate + L-Glutamate (R00694, EC 2.6.1.1, 2.6.1.9). Catalysed by aspartate aminotransferase: Clocel_2059, Clocel_3812; histidinol-phosphate aminotransferase: Clocel_3179; aspartate aminotransferase: Clocel_1948.
- L-Arogenate <=> L-Phenylalanine. L-Arogenate <=> L-Phenylalanine + H2O + CO2 (R00691, EC 4.2.1.51). Catalysed by chorismate mutase / prephenate dehydratase: Clocel_0333.
- L-Glutamate + L-Cysteine => gamma-L-Glutamyl-L-cysteine. ATP + L-Glutamate + L-Cysteine <=> ADP + Orthophosphate + gamma-L-Glutamyl-L-cysteine (R00894, EC 6.3.2.2). Catalysed by glutamate---cysteine ligase: Clocel_3456.
- trans,trans-Farnesyl diphosphate <=> di-trans,poly-cis-Undecaprenyl diphosphate. trans,trans-Farnesyl diphosphate + 8 Isopentenyl diphosphate <=> di-trans,poly-cis-Undecaprenyl diphosphate + 8 Diphosphate (R06447, EC 2.5.1.31). Catalysed by undecaprenyl diphosphate synthase: Clocel_1778, Clocel_2016.
- S-Farnesyl protein <=> Protein C-terminal S-farnesyl-L-cysteine. S-Farnesyl protein + H2O <=> Protein C-terminal S-farnesyl-L-cysteine + Peptide (R09845, EC 3.4.24.84). Catalysed by STE24 endopeptidase: Clocel_0313.
- Acyl-carrier protein + Malonyl-CoA <=> Malonyl-[acyl-carrier protein]. Malonyl-CoA + Acyl-carrier protein <=> CoA + Malonyl-[acyl-carrier protein] (R01626, EC 2.3.1.39). Catalysed by [acyl-carrier-protein] S-malonyltransferase: Clocel_2636, Clocel_3943, Clocel_4141.
- Acetyl-CoA <=> Malonyl-CoA. ATP + Acetyl-CoA + HCO3- <=> ADP + Orthophosphate + Malonyl-CoA (R00742, EC 6.4.1.2). Catalysed by acetyl-CoA carboxylase, biotin carboxylase subunit: Clocel_4136; acetyl-CoA carboxylase carboxyl transferase subunit alpha: Clocel_4134; acetyl-CoA carboxylase carboxyl transferase subunit beta: Clocel_4135; acetyl-CoA carboxylase biotin carboxyl carrier protein: Clocel_4138.
- cis-beta-D-Glucosyl-2-hydroxycinnamate <=> cis-2-Hydroxycinnamate. cis-beta-D-Glucosyl-2-hydroxycinnamate + H2O <=> cis-2-Hydroxycinnamate + D-Glucose (R04998, EC 3.2.1.21). Catalysed by beta-glucosidase: Clocel_0031, Clocel_0035, Clocel_1045, Clocel_3009; beta-glucosidase: Clocel_1341.
- Malonyl-CoA <=> Dodecanoyl-[acyl-carrier protein]. Malonyl-CoA + Acetyl-CoA <=> Dodecanoyl-[acyl-carrier protein] (R11671). Catalysed by 3-oxoacyl-[acyl-carrier protein] reductase: Clocel_1586, Clocel_3490, Clocel_4140; [acyl-carrier-protein] S-malonyltransferase: Clocel_2636, Clocel_3943, Clocel_4141.
- L-Aspartate <=> Oxaloacetate. L-Aspartate + 2-Oxoglutarate <=> Oxaloacetate + L-Glutamate (R00355, EC 2.6.1.1). Catalysed by aspartate aminotransferase: Clocel_2059, Clocel_3812; aspartate aminotransferase: Clocel_1948.
- Pyruvate <=> Phosphoenolpyruvate. ATP + Pyruvate <=> ADP + Phosphoenolpyruvate (R00200, EC 2.7.1.40). Catalysed by pyruvate kinase: Clocel_0389.
- Pyruvate <=> Acetyl-CoA. 2 Reduced ferredoxin + Acetyl-CoA + CO2 + 2 H+ <=> 2 Oxidized ferredoxin + Pyruvate + CoA (R01196, EC 1.2.7.1). Catalysed by pyruvate-ferredoxin/flavodoxin oxidoreductase: Clocel_1684, Clocel_2840.
- Dopamine <=> 3,4-Dihydroxyphenylacetaldehyde. Dopamine + H2O + Oxygen <=> 3,4-Dihydroxyphenylacetaldehyde + Ammonia + Hydrogen peroxide (R04300, EC 1.4.3.4). Catalysed by monoamine oxidase: Clocel_1194.
- L-Tyrosine <=> 3-(4-Hydroxyphenyl)pyruvate. L-Tyrosine + 2-Oxoglutarate <=> 3-(4-Hydroxyphenyl)pyruvate + L-Glutamate (R00734, EC 2.6.1.1, 2.6.1.9). Catalysed by aspartate aminotransferase: Clocel_2059, Clocel_3812; histidinol-phosphate aminotransferase: Clocel_3179; aspartate aminotransferase: Clocel_1948.
- Dimethylallyl diphosphate <=> tRNA containing 6-isopentenyladenosine. Dimethylallyl diphosphate + tRNA adenine <=> Diphosphate + tRNA containing 6-isopentenyladenosine (R01122, EC 2.5.1.75). Catalysed by tRNA dimethylallyltransferase: Clocel_2034.
- Menaquinone <=> Menaquinol. Menaquinone + H+ + NADH <=> Menaquinol + NAD+ (R02964, EC 1.6.5.2). Catalysed by NAD(P)H dehydrogenase (quinone): Clocel_3353; NAD(P)H dehydrogenase (quinone): Clocel_3215.
- Phylloquinol <=> Phylloquinone. Phylloquinone + NADH + H+ <=> Phylloquinol + NAD+ (R03816, EC 1.6.5.2). Catalysed by NAD(P)H dehydrogenase (quinone): Clocel_3353; NAD(P)H dehydrogenase (quinone): Clocel_3215.
- (S)-2-Acetolactate <=> (R)-Acetoin. (S)-2-Acetolactate <=> (R)-Acetoin + CO2 (R02948, EC 4.1.1.5). Catalysed by acetolactate decarboxylase: Clocel_0907.
- L-Glutamate <=> 2-Oxoglutarate. 2 L-Glutamate + NADP+ <=> L-Glutamine + 2-Oxoglutarate + NADPH + H+ (R00114, EC 1.4.1.13). Catalysed by glutamate synthase (NADPH) large chain: Clocel_2665; glutamate synthase (NADPH) small chain: Clocel_2664, Clocel_2971.
- L-Glutamate <=> L-Glutamyl 5-phosphate. ATP + L-Glutamate <=> ADP + L-Glutamyl 5-phosphate (R00239, EC 2.7.2.11). Catalysed by glutamate 5-kinase: Clocel_0091, Clocel_1535.
- L-Glutamate <=> N-Acetyl-L-glutamate. Acetyl-CoA + L-Glutamate <=> CoA + N-Acetyl-L-glutamate (R00259, EC 2.3.1.1). Catalysed by glutamate N-acetyltransferase / amino-acid N-acetyltransferase: Clocel_4045; N-acetylglutamate synthase: Clocel_0297.
- N-Acetyl-L-glutamate <=> N-Acetyl-L-glutamate 5-phosphate. ATP + N-Acetyl-L-glutamate <=> ADP + N-Acetyl-L-glutamate 5-phosphate (R02649, EC 2.7.2.8). Catalysed by acetylglutamate kinase: Clocel_2147.
- L-Glutamate + L-Aspartate 4-semialdehyde <=> 2-Oxoglutarate + L-2,4-Diaminobutanoate (R06977, EC 2.6.1.76). Catalysed by diaminobutyrate-2-oxoglutarate transaminase: Clocel_2483.
- Uroporphyrinogen I <=> Coproporphyrinogen I. Uroporphyrinogen I <=> Coproporphyrinogen I + 4 CO2 (R04972, EC 4.1.1.37). Catalysed by uroporphyrinogen decarboxylase: Clocel_1246.
- 3-Phospho-D-glycerate <=> 3-Phospho-D-glyceroyl phosphate. ATP + 3-Phospho-D-glycerate <=> ADP + 3-Phospho-D-glyceroyl phosphate (R01512, EC 2.7.2.3). Catalysed by phosphoglycerate kinase: Clocel_0720.
- 3-Phospho-D-glycerate <=> 3-Phosphonooxypyruvate. 3-Phospho-D-glycerate + NAD+ <=> 3-Phosphonooxypyruvate + NADH + H+ (R01513, EC 1.1.1.95). Catalysed by D-3-phosphoglycerate dehydrogenase / 2-oxoglutarate reductase: Clocel_2018.
- L-Serine <=> Pyruvate. L-Serine <=> Pyruvate + Ammonia (R00220, EC 4.3.1.17, 4.3.1.19). Catalysed by L-serine dehydratase: Clocel_2246, Clocel_2247; threonine dehydratase: Clocel_2502.
- O-Phospho-L-serine <=> 3-Phosphonooxypyruvate. O-Phospho-L-serine + 2-Oxoglutarate <=> 3-Phosphonooxypyruvate + L-Glutamate (R04173, EC 2.6.1.52). Catalysed by phosphoserine aminotransferase: Clocel_2029.
- L-Cystathionine <=> L-Homocysteine. L-Cystathionine + H2O <=> L-Homocysteine + Ammonia + Pyruvate (R01286, EC 4.4.1.13). Catalysed by cysteine-S-conjugate beta-lyase: Clocel_3477.
- L-Homocysteine <=> L-Methionine. 5-Methyltetrahydrofolate + L-Homocysteine <=> Tetrahydrofolate + L-Methionine (R00946, EC 2.1.1.13). Catalysed by 5-methyltetrahydrofolate--homocysteine methyltransferase: Clocel_2896; methionine synthase / methylenetetrahydrofolate reductase (NADH): Clocel_0504.
- 2-(2'-Methylthio)ethylmalic acid <=> 3-(2'-Methylthio)ethylmalic acid (R08620, EC 4.2.1.170). Catalysed by 3-isopropylmalate/(R)-2-methylmalate dehydratase large subunit: Clocel_2602.
- 2-Oxo-5-methylthiopentanoic acid <=> Homomethionine. 2-Oxo-5-methylthiopentanoic acid + L-Amino acid <=> Homomethionine + 2-Oxo acid (R08622, EC 2.6.1.-). Catalysed by branched-chain amino acid aminotransferase: Clocel_1326, Clocel_1687.
- D-Glycerate <=> 2-Phospho-D-glycerate. D-Glycerate + ATP <=> 2-Phospho-D-glycerate + ADP (R08572, EC 2.7.1.165). Catalysed by glycerate 2-kinase: Clocel_4297.
- 2-Phospho-D-glycerate <=> Phosphoenolpyruvate. 2-Phospho-D-glycerate <=> Phosphoenolpyruvate + H2O (R00658, EC 4.2.1.11). Catalysed by enolase 1/2/3: Clocel_0730.
- 2-Phospho-D-glycerate <=> 3-Phospho-D-glycerate (R01518, EC 5.4.2.11, 5.4.2.12). Catalysed by 2,3-bisphosphoglycerate-dependent phosphoglycerate mutase: Clocel_0237; 2,3-bisphosphoglycerate-independent phosphoglycerate mutase: Clocel_0722.
- Ammonia <=> L-Glutamine. L-Glutamine + H2O <=> L-Glutamate + Ammonia (R00256, EC 6.3.5.5). Catalysed by carbamoyl-phosphate synthase large subunit: Clocel_1563, Clocel_1964, Clocel_4043; carbamoyl-phosphate synthase small subunit: Clocel_1562, Clocel_4044.
- L-Proline <=> (S)-1-Pyrroline-5-carboxylate. L-Proline + NAD+ <=> (S)-1-Pyrroline-5-carboxylate + NADH + H+ (R01248, EC 1.5.1.2). Catalysed by pyrroline-5-carboxylate reductase: Clocel_2734.
- L-Proline <=> (S)-1-Pyrroline-5-carboxylate. L-Proline + NADP+ <=> (S)-1-Pyrroline-5-carboxylate + NADPH + H+ (R01251, EC 1.5.1.2). Catalysed by pyrroline-5-carboxylate reductase: Clocel_2734.
- ATP + Glycerol <=> ADP + sn-Glycerol 3-phosphate (R00847, EC 2.7.1.30). Catalysed by glycerol kinase: Clocel_2704.
- Links Glycerol and Glycerone. Glycerol + NAD+ <=> Glycerone + NADH + H+ (R01034, EC 1.1.1.6). Catalysed by glycerol dehydrogenase: Clocel_1990.
- ATP + Glycerone <=> ADP + Glycerone phosphate (R01011, EC 2.7.1.29). Catalysed by triose/dihydroxyacetone kinase / FAD-AMP lyase (cyclizing): Clocel_1991.
- ADP <=> ATP. ATP + H2O <=> ADP + Orthophosphate (R00086, EC 3.6.1.15). Catalysed by nucleoside-triphosphatase: Clocel_2170.
- CDP-diacylglycerol <=> Phosphatidylserine. CDP-diacylglycerol + L-Serine <=> CMP + Phosphatidylserine (R01800, EC 2.7.8.8). Catalysed by CDP-diacylglycerol---serine O-phosphatidyltransferase: Clocel_1337, Clocel_3162.
- Phosphatidylserine <=> Phosphatidylethanolamine. Phosphatidylserine <=> Phosphatidylethanolamine + CO2 (R02055, EC 4.1.1.65). Catalysed by phosphatidylserine decarboxylase: Clocel_0043.
- Phosphatidate <=> CDP-diacylglycerol. CTP + Phosphatidate <=> Diphosphate + CDP-diacylglycerol (R01799, EC 2.7.7.41). Catalysed by phosphatidate cytidylyltransferase: Clocel_1779.
- Phosphatidate <=> 1-Acyl-sn-glycerol 3-phosphate. Phosphatidate + CoA <=> 1-Acyl-sn-glycerol 3-phosphate + Acyl-CoA (R02241, EC 2.3.1.51). Catalysed by 1-acyl-sn-glycerol-3-phosphate acyltransferase: Clocel_1331, Clocel_2804.
- 1,2-Diacyl-sn-glycerol <=> Phosphatidate. ATP + 1,2-Diacyl-sn-glycerol <=> ADP + Phosphatidate (R02240, EC 2.7.1.107). Catalysed by diacylglycerol kinase (ATP): Clocel_1448.
- ADP <=> ATP. ATP + NDP <=> ADP + Nucleoside triphosphate (R00331, EC 2.7.4.6). Catalysed by nucleoside-diphosphate kinase: Clocel_1619.
- L-Glutamate 5-semialdehyde <=> L-Glutamyl 5-phosphate. L-Glutamate 5-semialdehyde + Orthophosphate + NADP+ <=> L-Glutamyl 5-phosphate + NADPH + H+ (R03313, EC 1.2.1.41). Catalysed by glutamate-5-semialdehyde dehydrogenase: Clocel_1536, Clocel_4312.
- N-Acetyl-L-glutamate 5-semialdehyde <=> N-Acetyl-L-glutamate 5-phosphate. N-Acetyl-L-glutamate 5-semialdehyde + Orthophosphate + NADP+ <=> N-Acetyl-L-glutamate 5-phosphate + NADPH + H+ (R03443, EC 1.2.1.38). Catalysed by N-acetyl-gamma-glutamyl-phosphate reductase: Clocel_2610, Clocel_4046.
- S-Adenosylmethioninamine + Putrescine <=> Spermidine. S-Adenosylmethioninamine + Putrescine <=> 5'-Methylthioadenosine + Spermidine (R01920, EC 2.5.1.16). Catalysed by spermidine synthase: Clocel_2109.
- sn-Glycerol 3-phosphate <=> Glycerone phosphate. sn-Glycerol 3-phosphate + NAD+ <=> Glycerone phosphate + NADH + H+ (R00842, EC 1.1.1.94). Catalysed by glycerol-3-phosphate dehydrogenase (NAD(P)+): Clocel_3207.
- sn-Glycerol 3-phosphate <=> Glycerone phosphate. sn-Glycerol 3-phosphate + NADP+ <=> Glycerone phosphate + NADPH + H+ (R00844, EC 1.1.1.94). Catalysed by glycerol-3-phosphate dehydrogenase (NAD(P)+): Clocel_3207.
- D-Ribulose 5-phosphate <=> D-Xylulose 5-phosphate (R01529, EC 5.1.3.1). Catalysed by ribulose-phosphate 3-epimerase: Clocel_1880.
- D-Fructose 6-phosphate <=> D-Fructose 1,6-bisphosphate. ATP + D-Fructose 6-phosphate <=> ADP + D-Fructose 1,6-bisphosphate (R00756, EC 2.7.1.11). Catalysed by 6-phosphofructokinase 1: Clocel_0388; ATP-dependent phosphofructokinase / diphosphate-dependent phosphofructokinase: Clocel_1603, Clocel_2901.
- D-Fructose 1,6-bisphosphate <=> Glycerone phosphate + D-Glyceraldehyde 3-phosphate (R01068, EC 4.1.2.13). Catalysed by fructose-bisphosphate aldolase, class II: Clocel_0553.
- D-Glyceraldehyde 3-phosphate <=> Glycerone phosphate (R01015, EC 5.3.1.1). Catalysed by triosephosphate isomerase (TIM): Clocel_0721.
- D-Glyceraldehyde 3-phosphate <=> 3-Phospho-D-glyceroyl phosphate. D-Glyceraldehyde 3-phosphate + Orthophosphate + NAD+ <=> 3-Phospho-D-glyceroyl phosphate + NADH + H+ (R01061, EC 1.2.1.12). Catalysed by glyceraldehyde 3-phosphate dehydrogenase (phosphorylating): Clocel_0719.
- D-Glyceraldehyde 3-phosphate + D-Fructose 6-phosphate <=> D-Erythrose 4-phosphate + D-Xylulose 5-phosphate. D-Fructose 6-phosphate + D-Glyceraldehyde 3-phosphate <=> D-Erythrose 4-phosphate + D-Xylulose 5-phosphate (R01067, EC 2.2.1.1). Catalysed by transketolase: Clocel_1257, Clocel_1268, Clocel_1269.
- D-Glyceraldehyde 3-phosphate + Sedoheptulose 7-phosphate <=> D-Xylulose 5-phosphate + D-Ribose 5-phosphate. Sedoheptulose 7-phosphate + D-Glyceraldehyde 3-phosphate <=> D-Ribose 5-phosphate + D-Xylulose 5-phosphate (R01641, EC 2.2.1.1). Catalysed by transketolase: Clocel_1257, Clocel_1268, Clocel_1269.
- D-Ribose 5-phosphate <=> 5-Phospho-alpha-D-ribose 1-diphosphate. ATP + D-Ribose 5-phosphate <=> AMP + 5-Phospho-alpha-D-ribose 1-diphosphate (R01049, EC 2.7.6.1). Catalysed by ribose-phosphate pyrophosphokinase: Clocel_1534, Clocel_3484, Clocel_3807.
- D-Ribose 5-phosphate <=> D-Ribulose 5-phosphate (R01056, EC 5.3.1.6). Catalysed by ribose 5-phosphate isomerase B: Clocel_3062.
- D-Glyceraldehyde 3-phosphate + Sedoheptulose 7-phosphate <=> D-Erythrose 4-phosphate + D-Fructose 6-phosphate. Sedoheptulose 7-phosphate + D-Glyceraldehyde 3-phosphate <=> D-Erythrose 4-phosphate + D-Fructose 6-phosphate (R08575, EC 2.2.1.2). Catalysed by transaldolase: Clocel_0591, Clocel_1256.
- D-Fructose 6-phosphate <=> D-Fructose 1,6-bisphosphate. D-Fructose 1,6-bisphosphate + H2O <=> D-Fructose 6-phosphate + Orthophosphate (R00762, EC 3.1.3.11). Catalysed by fructose-1,6-bisphosphatase III: Clocel_1463.
- D-Fructose 6-phosphate <=> D-Fructose 1,6-bisphosphate. Diphosphate + D-Fructose 6-phosphate <=> Orthophosphate + D-Fructose 1,6-bisphosphate (R00764, EC 2.7.1.90). Catalysed by ATP-dependent phosphofructokinase / diphosphate-dependent phosphofructokinase: Clocel_1603, Clocel_2901.
- L-2-Aminoadipate <=> 2-Oxoadipate. L-2-Aminoadipate + 2-Oxoglutarate <=> 2-Oxoadipate + L-Glutamate (R01939, EC 2.6.1.39). Catalysed by 2-aminoadipate transaminase: Clocel_2133, Clocel_4218.
- Indole <=> L-Tryptophan. L-Serine + Indole <=> L-Tryptophan + H2O (R00674, EC 4.2.1.20). Catalysed by tryptophan synthase alpha chain: Clocel_2159; tryptophan synthase beta chain: Clocel_2160; tryptophan synthase beta chain: Clocel_2504.
- S-Adenosyl-L-methionine <=> S-Adenosylmethioninamine. S-Adenosyl-L-methionine + H+ <=> S-Adenosylmethioninamine + CO2 (R00178, EC 4.1.1.50). Catalysed by S-adenosylmethionine decarboxylase: Clocel_2137.
- L-Arginine <=> Urea + L-Ornithine. L-Arginine + H2O <=> L-Ornithine + Urea (R00551, EC 3.5.3.1). Catalysed by arginase: Clocel_1668.
- L-Arginine <=> Agmatine. L-Arginine <=> Agmatine + CO2 (R00566, EC 4.1.1.19). Catalysed by arginine decarboxylase: Clocel_2121.
- Prephenate <=> 3-(4-Hydroxyphenyl)pyruvate. Prephenate + NAD+ <=> 3-(4-Hydroxyphenyl)pyruvate + CO2 + NADH + H+ (R01728, EC 1.3.1.12). Catalysed by prephenate dehydrogenase: Clocel_0336.
- Isocitrate <=> 2-Oxoglutarate. Isocitrate + NAD+ <=> 2-Oxoglutarate + CO2 + NADH + H+ (R00709, EC 1.1.1.41). Catalysed by isocitrate dehydrogenase (NAD+): Clocel_2469.
- (S)-Malate <=> Fumarate. (S)-Malate <=> Fumarate + H2O (R01082, EC 4.2.1.2). Catalysed by fumarate hydratase, class II: Clocel_0392.
- D-Glucose 1-phosphate <=> alpha-D-Glucose 6-phosphate (R00959, EC 5.4.2.2). Catalysed by phosphoglucomutase: Clocel_2120, Clocel_2806.
- alpha-D-Glucose 6-phosphate <=> beta-D-Glucose 6-phosphate (R02739, EC 5.3.1.9). Catalysed by glucose-6-phosphate isomerase: Clocel_1364.
- D-Glucono-1,5-lactone 6-phosphate <=> 6-Phospho-D-gluconate. D-Glucono-1,5-lactone 6-phosphate + H2O <=> 6-Phospho-D-gluconate (R02035, EC 3.1.1.31). Catalysed by 6-phosphogluconolactonase: Clocel_0474.
- alpha-D-Glucose 6-phosphate <=> beta-D-Fructose 6-phosphate (R02740, EC 5.3.1.9). Catalysed by glucose-6-phosphate isomerase: Clocel_1364.
- alpha-D-Glucose 6-phosphate <=> D-Fructose 6-phosphate (R13199, EC 5.3.1.9). Catalysed by glucose-6-phosphate isomerase: Clocel_1364.
- D-Glucose 1-phosphate <=> D-Glucose 6-phosphate (R08639, EC 5.4.2.2). Catalysed by phosphoglucomutase: Clocel_2120, Clocel_2806.
- D-Glucose 6-phosphate <=> D-Glucose. ATP + D-Glucose <=> ADP + D-Glucose 6-phosphate (R00299, EC 2.7.1.2). Catalysed by glucokinase: Clocel_3765.
- D-Glucose 6-phosphate <=> D-Fructose 6-phosphate (R00771, EC 5.3.1.9). Catalysed by glucose-6-phosphate isomerase: Clocel_1364.
- Starch <=> D-Glucose 1-phosphate. Starch + Orthophosphate <=> Amylose + D-Glucose 1-phosphate (R02111, EC 2.4.1.1). Catalysed by glycogen phosphorylase: Clocel_0519, Clocel_1285; 4-alpha-glucanotransferase: Clocel_0516; pullulanase: Clocel_1367.
- Starch <=> Maltose + Dextrin. Starch <=> Dextrin + Maltose (R02112, EC 3.2.1.1, 3.2.1.133). Catalysed by cyclomaltodextrinase / maltogenic alpha-amylase / neopullulanase: Clocel_4084; maltose alpha-D-glucosyltransferase / alpha-amylase: Clocel_4279.
- Maltodextrin <=> Maltose. Maltodextrin + H2O <=> Maltose (R11262, EC 3.2.1.1, 3.2.1.133). Catalysed by cyclomaltodextrinase / maltogenic alpha-amylase / neopullulanase: Clocel_4084; maltose alpha-D-glucosyltransferase / alpha-amylase: Clocel_4279.
- L-Homoserine <=> O-Succinyl-L-homoserine. Succinyl-CoA + L-Homoserine <=> CoA + O-Succinyl-L-homoserine (R01777, EC 2.3.1.46). Catalysed by homoserine O-succinyltransferase/O-acetyltransferase: Clocel_2149.
- O-Succinyl-L-homoserine <=> Succinate + L-Cystathionine. O-Succinyl-L-homoserine + L-Cysteine <=> L-Cystathionine + Succinate (R03260, EC 2.5.1.48). Catalysed by cystathionine gamma-synthase: Clocel_3476.
- L-Threonine <=> Glycine. L-Threonine <=> Glycine + Acetaldehyde (R00751, EC 4.1.2.48). Catalysed by threonine aldolase: Clocel_4289.
- L-Threonine <=> 2-Oxobutanoate. L-Threonine <=> 2-Oxobutanoate + Ammonia (R00996, EC 4.3.1.19). Catalysed by threonine dehydratase: Clocel_2502.
- Aminofructose 6-phosphate <=> Iminoerythrose 4-phosphate. Aminofructose 6-phosphate + D-Ribose 5-phosphate <=> Iminoerythrose 4-phosphate + Sedoheptulose 7-phosphate (R06590, EC 2.2.1.1). Catalysed by transketolase: Clocel_1257, Clocel_1268, Clocel_1269.
- AMP <=> ADP. ATP + AMP <=> 2 ADP (R00127, EC 2.7.4.3). Catalysed by adenylate kinase: Clocel_3712.
- IMP <=> 1-(5'-Phosphoribosyl)-5-formamido-4-imidazolecarboxamide. IMP + H2O <=> 1-(5'-Phosphoribosyl)-5-formamido-4-imidazolecarboxamide (R01127, EC 3.5.4.10). Catalysed by phosphoribosylaminoimidazolecarboxamide formyltransferase / IMP cyclohydrolase: Clocel_1616, Clocel_3660.
- IMP <=> Xanthosine 5'-phosphate. IMP + NAD+ + H2O <=> Xanthosine 5'-phosphate + NADH + H+ (R01130, EC 1.1.1.205). Catalysed by IMP dehydrogenase: Clocel_2962.
- Xanthosine 5'-phosphate <=> Xanthine. Xanthosine 5'-phosphate + Diphosphate <=> Xanthine + 5-Phospho-alpha-D-ribose 1-diphosphate (R02142, EC 2.4.2.22, 2.4.2.8). Catalysed by hypoxanthine phosphoribosyltransferase: Clocel_2100, Clocel_3786; xanthine phosphoribosyltransferase: Clocel_1388.
- Xanthosine 5'-phosphate <=> Xanthosine. Xanthosine 5'-phosphate + H2O <=> Xanthosine + Orthophosphate (R02719, EC 3.1.3.5). Catalysed by 5'-nucleotidase: Clocel_1636; 5'/3'-nucleotidase: Clocel_3445; 2',3'-cyclic-nucleotide 2'-phosphodiesterase / 3'-nucleotidase / 5'-nucleotidase: Clocel_2460.
- Xanthosine <=> Xanthine. Xanthosine + Orthophosphate <=> Xanthine + alpha-D-Ribose 1-phosphate (R02297, EC 2.4.2.1). Catalysed by purine-nucleoside phosphorylase: Clocel_2041; purine-nucleoside phosphorylase: Clocel_0908; purine/pyrimidine-nucleoside phosphorylase: Clocel_3895.
- L-Asparagine <=> L-Aspartate. L-Asparagine + H2O <=> L-Aspartate + Ammonia (R00485, EC 3.5.1.1). Catalysed by L-asparaginase: Clocel_1865.
- Sulfate <=> Adenylyl sulfate. ATP + Sulfate <=> Diphosphate + Adenylyl sulfate (R00529, EC 2.7.7.4). Catalysed by sulfate adenylyltransferase subunit 1: Clocel_0528; sulfate adenylyltransferase subunit 2: Clocel_0527.
- L-Asparagine <=> L-Aspartate. ATP + L-Aspartate + L-Glutamine + H2O <=> AMP + Diphosphate + L-Asparagine + L-Glutamate (R00578, EC 6.3.5.4). Catalysed by asparagine synthase (glutamine-hydrolysing): Clocel_0086, Clocel_3893.
- (S)-Lactate <=> Pyruvate. (S)-Lactate + NAD+ <=> Pyruvate + NADH + H+ (R00703, EC 1.1.1.27). Catalysed by L-lactate dehydrogenase: Clocel_1533, Clocel_2700.
- Ethanol <=> Acetaldehyde. Ethanol + NAD+ <=> Acetaldehyde + NADH + H+ (R00754, EC 1.1.1.1). Catalysed by S-(hydroxymethyl)glutathione dehydrogenase / alcohol dehydrogenase: Clocel_3267; acetaldehyde dehydrogenase / alcohol dehydrogenase: Clocel_2402.
- 5-Phosphoribosylamine <=> 5-Phospho-alpha-D-ribose 1-diphosphate. 5-Phosphoribosylamine + Diphosphate + L-Glutamate <=> L-Glutamine + 5-Phospho-alpha-D-ribose 1-diphosphate + H2O (R01072, EC 2.4.2.14). Catalysed by amidophosphoribosyltransferase: Clocel_1613.
- L-Leucine <=> 4-Methyl-2-oxopentanoate. L-Leucine + 2-Oxoglutarate <=> 4-Methyl-2-oxopentanoate + L-Glutamate (R01090, EC 2.6.1.42). Catalysed by branched-chain amino acid aminotransferase: Clocel_1326, Clocel_1687.
- Butanoyl-CoA <=> Crotonoyl-CoA. Butanoyl-CoA + FAD <=> FADH2 + Crotonoyl-CoA (R01175, EC 1.3.8.1). Catalysed by butyryl-CoA dehydrogenase: Clocel_2975.
- alpha-D-Glucose <=> beta-D-Glucose (R01602, EC 5.1.3.3). Catalysed by aldose 1-epimerase: Clocel_1252, Clocel_2590, Clocel_4087.
- beta-D-Glucose <=> beta-D-Glucose 6-phosphate. ATP + beta-D-Glucose <=> ADP + beta-D-Glucose 6-phosphate (R01600, EC 2.7.1.2). Catalysed by glucokinase: Clocel_3765.
- alpha-D-Glucose <=> alpha-D-Glucose 6-phosphate. ATP + alpha-D-Glucose <=> ADP + alpha-D-Glucose 6-phosphate (R01786, EC 2.7.1.2). Catalysed by glucokinase: Clocel_3765.
- N-Acetylornithine <=> N-Acetyl-L-glutamate 5-semialdehyde. N-Acetylornithine + 2-Oxoglutarate <=> N-Acetyl-L-glutamate 5-semialdehyde + L-Glutamate (R02283, EC 2.6.1.11). Catalysed by acetylornithine/N-succinyldiaminopimelate aminotransferase: Clocel_4047.
- Bilirubin beta-diglucuronide <=> D-Urobilinogen. Bilirubin beta-diglucuronide + 2 H2O + 3 Reduced acceptor <=> D-Urobilinogen + 2 D-Glucuronate + 3 Acceptor (R04979, EC 3.2.1.31). Catalysed by beta-glucuronidase: Clocel_0698.
- Prunasin <=> Mandelonitrile. Prunasin + H2O <=> Mandelonitrile + D-Glucose (R02558, EC 3.2.1.21). Catalysed by beta-glucosidase: Clocel_0031, Clocel_0035, Clocel_1045, Clocel_3009; beta-glucosidase: Clocel_1341.
- Prunasin <=> Amygdalin. Prunasin + D-Glucose <=> Amygdalin + H2O (R02985, EC 3.2.1.21). Catalysed by beta-glucosidase: Clocel_0031, Clocel_0035, Clocel_1045, Clocel_3009; beta-glucosidase: Clocel_1341.
- (S)-3-Hydroxybutanoyl-CoA <=> Crotonoyl-CoA. (S)-3-Hydroxybutanoyl-CoA <=> Crotonoyl-CoA + H2O (R03026, EC 4.2.1.150). Catalysed by short-chain-enoyl-CoA hydratase: Clocel_2976.
- (S)-2-Methylbutanoyl-CoA <=> 2-Methylbut-2-enoyl-CoA. (S)-2-Methylbutanoyl-CoA + Acceptor <=> 2-Methylbut-2-enoyl-CoA + Reduced acceptor (R03172, EC 1.3.8.1). Catalysed by butyryl-CoA dehydrogenase: Clocel_2975.
- 5-Phosphoribosylamine <=> 5'-Phosphoribosylglycinamide. ATP + 5-Phosphoribosylamine + Glycine <=> ADP + Orthophosphate + 5'-Phosphoribosylglycinamide (R04144, EC 6.3.4.13). Catalysed by phosphoribosylamine---glycine ligase: Clocel_1617.
- 5'-Phosphoribosylglycinamide <=> 5'-Phosphoribosyl-N-formylglycinamide. 10-Formyltetrahydrofolate + 5'-Phosphoribosylglycinamide <=> Tetrahydrofolate + 5'-Phosphoribosyl-N-formylglycinamide (R04325, EC 2.1.2.2). Catalysed by phosphoribosylglycinamide formyltransferase 1: Clocel_1615, Clocel_1755.
- 5'-Phosphoribosyl-N-formylglycinamide <=> 2-(Formamido)-N1-(5'-phosphoribosyl)acetamidine. ATP + 5'-Phosphoribosyl-N-formylglycinamide + L-Glutamine + H2O <=> ADP + Orthophosphate + 2-(Formamido)-N1-(5'-phosphoribosyl)acetamidine + L-Glutamate (R04463, EC 6.3.5.3). Catalysed by phosphoribosylformylglycinamidine synthase: Clocel_1610.
- 2-(Formamido)-N1-(5'-phosphoribosyl)acetamidine <=> Aminoimidazole ribotide. ATP + 2-(Formamido)-N1-(5'-phosphoribosyl)acetamidine <=> ADP + Orthophosphate + Aminoimidazole ribotide (R04208, EC 6.3.3.1). Catalysed by phosphoribosylformylglycinamidine cyclo-ligase: Clocel_1614.
- Aminoimidazole ribotide <=> 5-Carboxyamino-1-(5-phospho-D-ribosyl)imidazole. ATP + Aminoimidazole ribotide + HCO3- <=> ADP + Orthophosphate + 5-Carboxyamino-1-(5-phospho-D-ribosyl)imidazole (R07404, EC 6.3.4.18). Catalysed by 5-(carboxyamino)imidazole ribonucleotide synthase: Clocel_3419.
- 5-Carboxyamino-1-(5-phospho-D-ribosyl)imidazole <=> 1-(5-Phospho-D-ribosyl)-5-amino-4-imidazolecarboxylate (R07405, EC 5.4.99.18). Catalysed by 5-(carboxyamino)imidazole ribonucleotide mutase: Clocel_1611, Clocel_3418.
- 1-(5-Phospho-D-ribosyl)-5-amino-4-imidazolecarboxylate <=> 1-(5'-Phosphoribosyl)-5-amino-4-(N-succinocarboxamide)-imidazole. ATP + 1-(5-Phospho-D-ribosyl)-5-amino-4-imidazolecarboxylate + L-Aspartate <=> ADP + Orthophosphate + 1-(5'-Phosphoribosyl)-5-amino-4-(N-succinocarboxamide)-imidazole (R04591, EC 6.3.2.6). Catalysed by phosphoribosylaminoimidazole-succinocarboxamide synthase: Clocel_1612.
- 1-(5'-Phosphoribosyl)-5-amino-4-(N-succinocarboxamide)-imidazole <=> 1-(5'-Phosphoribosyl)-5-amino-4-imidazolecarboxamide. 1-(5'-Phosphoribosyl)-5-amino-4-(N-succinocarboxamide)-imidazole <=> Fumarate + 1-(5'-Phosphoribosyl)-5-amino-4-imidazolecarboxamide (R04559, EC 4.3.2.2). Catalysed by adenylosuccinate lyase: Clocel_2056.
- 1-(5'-Phosphoribosyl)-5-amino-4-imidazolecarboxamide <=> 1-(5'-Phosphoribosyl)-5-formamido-4-imidazolecarboxamide. 10-Formyltetrahydrofolate + 1-(5'-Phosphoribosyl)-5-amino-4-imidazolecarboxamide <=> Tetrahydrofolate + 1-(5'-Phosphoribosyl)-5-formamido-4-imidazolecarboxamide (R04560, EC 2.1.2.3). Catalysed by phosphoribosylaminoimidazolecarboxamide formyltransferase / IMP cyclohydrolase: Clocel_1616, Clocel_3660.
- Links Sinigrin and Sinigrin-6-phosphate. Sinigrin + Protein N(pi)-phospho-L-histidine <=> Sinigrin-6-phosphate + Protein histidine (R13791, EC 2.7.1.-). Catalysed by beta-glucoside PTS system EIICBA component: Clocel_1017.
- UDP-glucose <=> D-Glucose 1-phosphate. UTP + D-Glucose 1-phosphate <=> Diphosphate + UDP-glucose (R00289, EC 2.7.7.9). Catalysed by UTP--glucose-1-phosphate uridylyltransferase: Clocel_2118.
- UDP-glucose <=> Amylose. UDP-glucose + Amylose <=> UDP + Amylose (R00292, EC 2.4.1.11). Catalysed by glycogen synthase: Clocel_1602.
- D-Fructose <=> D-Fructose 6-phosphate. ATP + D-Fructose <=> ADP + D-Fructose 6-phosphate (R00760, EC 2.7.1.4). Catalysed by fructokinase: Clocel_4290.
- Sucrose <=> D-Fructose. Sucrose + H2O <=> D-Fructose + D-Glucose (R00801, EC 3.2.1.20). Catalysed by alpha-glucosidase: Clocel_1073.
- Sinigrin-6-phosphate + H2O <=> Allyl isothiocyanate + Sulfate + D-Glucose 6-phosphate (R13792, EC 3.2.1.86). Catalysed by 6-phospho-beta-glucosidase: Clocel_1018, Clocel_1019, Clocel_1020, Clocel_2882, Clocel_4063.

[Other genes on the map]
- Clocel_1454: pyruvate, phosphate dikinase [K01006; EC 2.7.9.1]
- Clocel_1895: fatty acid/phospholipid synthesis protein PlsX [K03621; EC 2.3.1.274]
- Clocel_3136: peptidase C45 acyl-coenzyme A:6-aminopenicillanic acid acyl-transferase [K19200]

[Modules complete in this genome]
- Valine/isoleucine biosynthesis, pyruvate => valine / 2-oxobutanoate => isoleucine (M00019)
- Cysteine biosynthesis, serine => cysteine (M00021)
- Tryptophan biosynthesis, chorismate => tryptophan (M00023)
- Riboflavin biosynthesis, plants and bacteria, GTP => riboflavin/FMN/FAD (M00125)
- Histidine biosynthesis, PRPP => histidine (M00026)
- Pantothenate biosynthesis, valine/L-aspartate => pantothenate (M00119)
- Threonine biosynthesis, aspartate => homoserine => threonine (M00018)
- Leucine biosynthesis, 2-oxoisovalerate => 2-oxoisocaproate (M00432)
- dTDP-L-Rha biosynthesis, Glc-1P => dTDP-L-Rha (M00793)

[Related pathways]
- Glycolysis / Gluconeogenesis; Citrate cycle (TCA cycle); Pentose phosphate pathway; Ascorbate and aldarate metabolism; Ubiquinone and other terpenoid-quinone biosynthesis; Arginine biosynthesis; Purine metabolism; Alanine, aspartate and glutamate metabolism; Glycine, serine and threonine metabolism; Monobactam biosynthesis; Cysteine and methionine metabolism; Valine, leucine and isoleucine degradation; Valine, leucine and isoleucine biosynthesis; Lysine biosynthesis; Carbapenem biosynthesis; Prodigiosin biosynthesis; Histidine metabolism; Tryptophan metabolism; Phenylalanine, tyrosine and tryptophan biosynthesis; Novobiocin biosynthesis; Cyanoamino acid metabolism; Starch and sucrose metabolism; Streptomycin biosynthesis; Polyketide sugar unit biosynthesis; Acarbose and validamycin biosynthesis; Glycerophospholipid metabolism; Glyoxylate and dicarboxylate metabolism; Butanoate metabolism; Riboflavin metabolism; Pantothenate and CoA biosynthesis; Porphyrin metabolism; Terpenoid backbone biosynthesis; Biosynthesis of various antibiotics; Biosynthesis of various plant secondary metabolites
